# Metabolic pathways - Enterobacter kobei ENHKU01 (part 9 of 10)
KEGG pathway eno01100
Organism: Enterobacter kobei ENHKU01 (Prokaryotes > Bacteria > Enterobacteria > Enterobacter)
Genes are placed on KEGG's reference pathway by orthology. The organism may not use every step.
Only part of this genome's gene assignments is listed here.

Further reactions:
  Thymidine <=> dTMP. ATP + Thymidine <=> ADP + dTMP (R01567, EC 2.7.1.21). Catalysed by thymidine kinase: ECENHK_12815.
  dTTP <=> dTMP. dTTP + H2O <=> dTMP + Diphosphate (R11323, EC 3.6.1.9, 3.6.1.-). Catalysed by nucleoside triphosphate diphosphatase: mazG; nucleoside triphosphate pyrophosphatase: ECENHK_19955.
  dTMP <=> Thymine. dTMP + H2O <=> Thymine + 2-Deoxy-D-ribose 1-phosphate (R12956, EC 3.2.2.10). Catalysed by pyrimidine/purine-5'-nucleotide nucleosidase: ECENHK_17875.
  Thymidine <=> dTMP. dTMP + H2O <=> Thymidine + Orthophosphate (R01569, EC 3.1.3.5, 3.1.3.89, 3.1.3.-). Catalysed by 5'-nucleotidase: ECENHK_06435; 5'/3'-nucleotidase: surE; 5'-deoxynucleotidase: ECENHK_15495; pyrimidine 5'-nucleotidase: ECENHK_03290; 5'-nucleotidase / UDP-sugar diphosphatase: ECENHK_05400.
  7,8-Diaminononanoate <=> 8-Amino-7-(carboxyamino)nonanoate. 7,8-Diaminononanoate + CO2 <=> 8-Amino-7-(carboxyamino)nonanoate (R12933, EC 6.3.3.3). Catalysed by dethiobiotin synthetase: ECENHK_06850, ECENHK_09970.
  3-Hydroxypimeloyl-CoA <=> 3-Oxopimeloyl-CoA. 3-Hydroxypimeloyl-CoA + NAD+ <=> 3-Oxopimeloyl-CoA + NADH + H+ (R05305, EC 1.1.1.35). Catalysed by 3-hydroxyacyl-CoA dehydrogenase / enoyl-CoA hydratase / 3-hydroxybutyryl-CoA epimerase: fadJ; 3-hydroxyacyl-CoA dehydrogenase / enoyl-CoA hydratase / 3-hydroxybutyryl-CoA epimerase / enoyl-CoA isomerase: fadB.
  3-Oxopimeloyl-CoA <=> Glutaryl-CoA. 3-Oxopimeloyl-CoA + CoA <=> Glutaryl-CoA + Acetyl-CoA (R05586, EC 2.3.1.16). Catalysed by acetyl-CoA acyltransferase: fadI, fadA.
  Biotin <=> Biotinyl-5'-AMP. ATP + Biotin <=> Diphosphate + Biotinyl-5'-AMP (R01074, EC 6.3.4.15). Catalysed by BirA family transcriptional regulator, biotin operon repressor / biotin---[acetyl-CoA-carboxylase] ligase: ECENHK_21100.
  Biotinyl-5'-AMP <=> Holo-[carboxylase]. Biotinyl-5'-AMP + Apo-[carboxylase] <=> AMP + Holo-[carboxylase] (R05145, EC 6.3.4.15). Catalysed by BirA family transcriptional regulator, biotin operon repressor / biotin---[acetyl-CoA-carboxylase] ligase: ECENHK_21100.
  (S)-Allantoin <=> (R)(-)-Allantoin (R03925, EC 5.1.99.3). Catalysed by allantoin racemase: ECENHK_08025.
  Urea <=> HCO3-. Urea + 2 H2O <=> HCO3- + 2 Ammonia (R13420, EC 3.5.1.5). Catalysed by urease subunit alpha: ureC (ECENHK_19055); urease subunit beta: ureB (ECENHK_19050); urease subunit gamma: ureA (ECENHK_19045).
  HCO3- <=> CO2. HCO3- + H+ <=> CO2 + H2O (R10092, EC 4.2.1.1). Catalysed by carbonic anhydrase: ECENHK_04070, ECENHK_09480; carbonic anhydrase: ECENHK_20035.
  (S)-Ureidoglycine <=> Glycine. (S)-Ureidoglycine + Glyoxylate <=> Glycine + Oxalureate (R10908, EC 2.6.1.112). Catalysed by (S)-ureidoglycine---glyoxylate transaminase: ECENHK_08080.
  Starch <=> Dextrin. Starch <=> Dextrin + Maltose (R02112, EC 3.2.1.1). Catalysed by alpha-amylase: malS (ECENHK_00945), ECENHK_14070.
  Maltodextrin <=> Maltose. Maltodextrin + H2O <=> Maltose (R11262, EC 3.2.1.1). Catalysed by alpha-amylase: malS, ECENHK_14070.
  Maltose <=> D-Glucose. Maltose + H2O <=> 2 D-Glucose (R00028, EC 3.2.1.20). Catalysed by alpha-glucosidase: ECENHK_04955, ECENHK_07110.
  Maltose <=> D-Glucose. Amylose + n D-Glucose <=> n Maltose (R05196, EC 2.4.1.25). Catalysed by 4-alpha-glucanotransferase: malQ.
  Tetrahydrobiopterin <=> 7,8-Dihydrobiopterin. Tetrahydrobiopterin + NADP+ <=> 7,8-Dihydrobiopterin + NADPH + H+ (R11765, EC 1.5.1.3). Catalysed by dihydrofolate reductase: folA.
  O-Acetyl-L-serine <=> S-Sulfo-L-cysteine. O-Acetyl-L-serine + Thiosulfate <=> S-Sulfo-L-cysteine + Acetate (R03132, EC 2.5.1.144). Catalysed by S-sulfo-L-cysteine synthase (O-acetyl-L-serine-dependent): cysM (ECENHK_16055).
  Tyramine <=> 4-Hydroxyphenylacetaldehyde. Tyramine + H2O + Oxygen <=> 4-Hydroxyphenylacetaldehyde + Ammonia + Hydrogen peroxide (R02382, EC 1.4.3.21). Catalysed by primary-amine oxidase: tynA.
  L-2,4-Diaminobutanoate <=> 1,3-Diaminopropane. L-2,4-Diaminobutanoate <=> 1,3-Diaminopropane + CO2 (R07650, EC 4.1.1.86). Catalysed by L-2,4-diaminobutyrate decarboxylase: ECENHK_14865.
  1,3-Diaminopropane <=> 3-Aminopropanal. 1,3-Diaminopropane + Oxygen + H2O <=> 3-Aminopropanal + Ammonia + Hydrogen peroxide (R03139, EC 1.4.3.21). Catalysed by primary-amine oxidase: tynA.
  Reduced FMN <=> FMN. Reduced FMN + NADP+ <=> FMN + NADPH + H+ (R05706, EC 1.5.1.38). Catalysed by FMN reductase: ECENHK_07775.
  Reduced FMN <=> Prenylated FMNH2. Dimethylallyl phosphate + Reduced FMN <=> Prenylated FMNH2 + Orthophosphate (R11225, EC 2.5.1.129). Catalysed by flavin prenyltransferase: ECENHK_15635, ECENHK_17660.
  2-Hydroxyhepta-2,4-dienedioate <=> 2,4-Dihydroxyhept-2-enedioate. 2-Hydroxyhepta-2,4-dienedioate + H2O <=> 2,4-Dihydroxyhept-2-enedioate (R06897, EC 4.2.1.-). Catalysed by 2-oxo-hept-3-ene-1,7-dioate hydratase: ECENHK_03115.
  2-Oxohept-3-enedioate <=> 2,4-Dihydroxyhept-2-enedioate. 2-Oxohept-3-enedioate + H2O <=> 2,4-Dihydroxyhept-2-enedioate (R04132, EC 4.2.1.-). Catalysed by 2-oxo-hept-3-ene-1,7-dioate hydratase: ECENHK_03115.
  L-Ribulose 5-phosphate <=> L-Ribulose. ATP + L-Ribulose <=> ADP + L-Ribulose 5-phosphate (R02439, EC 2.7.1.16). Catalysed by L-ribulokinase: ECENHK_03675.
  S-(Hydroxymethyl)glutathione <=> S-Formylglutathione. S-(Hydroxymethyl)glutathione + NAD+ <=> S-Formylglutathione + NADH + H+ (R06983, EC 1.1.1.284). Catalysed by S-(hydroxymethyl)glutathione dehydrogenase / alcohol dehydrogenase: ECENHK_10740.
  S-Formylglutathione <=> Formate. S-Formylglutathione + H2O <=> Formate + Glutathione (R00527, EC 3.1.2.12). Catalysed by S-formylglutathione hydrolase: ECENHK_15065.
  Molybdoenzyme molybdenum cofactor <=> Guanylyl molybdenum cofactor. Molybdoenzyme molybdenum cofactor + GTP <=> Guanylyl molybdenum cofactor + Diphosphate (R11581, EC 2.7.7.77). Catalysed by molybdenum cofactor guanylyltransferase: mobA (ECENHK_22035).
  Ureidoacrylate <=> Aminoacrylate. Ureidoacrylate + H2O <=> Aminoacrylate + Carbamate (R09980, EC 3.5.1.110). Catalysed by ureidoacrylate peracid hydrolase: ECENHK_08165.
  Dopamine <=> 3,4-Dihydroxyphenylacetaldehyde. Dopamine + H2O + Oxygen <=> 3,4-Dihydroxyphenylacetaldehyde + Ammonia + Hydrogen peroxide (R04300, EC 1.4.3.21). Catalysed by primary-amine oxidase: tynA.
  5-Oxoproline <=> L-Glutamate. ATP + 5-Oxoproline + 2 H2O <=> ADP + Orthophosphate + L-Glutamate (R00251, EC 3.5.2.9). Catalysed by 5-oxoprolinase (ATP-hydrolysing) subunit A: ECENHK_06580; 5-oxoprolinase (ATP-hydrolysing) subunit B: ECENHK_06570; 5-oxoprolinase (ATP-hydrolysing) subunit C: ECENHK_06575.
  Propanoate <=> Propanoyl-CoA. ATP + Propanoate + CoA <=> AMP + Diphosphate + Propanoyl-CoA (R00925, EC 6.2.1.1). Catalysed by acetyl-CoA synthetase: ECENHK_01715.
  Propanoate <=> Propanoyl phosphate. ATP + Propanoate <=> ADP + Propanoyl phosphate (R01353, EC 2.7.2.1, 2.7.2.15). Catalysed by acetate kinase: ECENHK_15520; propionate kinase: ECENHK_19385.
  D-Tagatose 6-phosphate <=> D-Tagatose 1,6-bisphosphate. D-Tagatose 6-phosphate + ATP <=> D-Tagatose 1,6-bisphosphate + ADP (R03236, EC 2.7.1.11). Catalysed by 6-phosphofructokinase 1: ECENHK_21720; 6-phosphofructokinase 2: ECENHK_09130.
  D-Tagatose 1,6-bisphosphate <=> D-Glyceraldehyde 3-phosphate. D-Tagatose 1,6-bisphosphate <=> Glycerone phosphate + D-Glyceraldehyde 3-phosphate (R01069, EC 4.1.2.40). Catalysed by tagatose 1,6-diphosphate aldolase GatY/KbaY: gatY (ECENHK_19420); D-tagatose-1,6-bisphosphate aldolase subunit GatZ/KbaZ: ECENHK_19425.
  D-Tagatose 6-phosphate <=> D-Tagatose 1,6-bisphosphate. CTP + D-Tagatose 6-phosphate <=> CDP + D-Tagatose 1,6-bisphosphate (R03237, EC 2.7.1.11). Catalysed by 6-phosphofructokinase 1: ECENHK_21720; 6-phosphofructokinase 2: ECENHK_09130.
  D-Tagatose 6-phosphate <=> D-Tagatose 1,6-bisphosphate. UTP + D-Tagatose 6-phosphate <=> UDP + D-Tagatose 1,6-bisphosphate (R03238, EC 2.7.1.11). Catalysed by 6-phosphofructokinase 1: ECENHK_21720; 6-phosphofructokinase 2: ECENHK_09130.
  D-Tagatose 6-phosphate <=> D-Tagatose 1,6-bisphosphate. ITP + D-Tagatose 6-phosphate <=> IDP + D-Tagatose 1,6-bisphosphate (R03239, EC 2.7.1.11). Catalysed by 6-phosphofructokinase 1: ECENHK_21720; 6-phosphofructokinase 2: ECENHK_09130.
  myo-Inositol 4-phosphate <=> myo-Inositol. myo-Inositol 4-phosphate + H2O <=> myo-Inositol + Orthophosphate (R01186, EC 3.1.3.25). Catalysed by myo-inositol-1(or 4)-monophosphatase: ECENHK_16555.
  Glycerone <=> Glycerol. Glycerol + NAD+ <=> Glycerone + NADH + H+ (R01034, EC 1.1.1.6). Catalysed by glycerol dehydrogenase: gldA (ECENHK_21580).
  4-Aminobutyraldehyde <=> 4-Aminobutanoate. 4-Aminobutyraldehyde + NADP+ + H2O <=> 4-Aminobutanoate + NADPH + H+ (R01986, EC 1.2.1.3). Catalysed by aldehyde dehydrogenase (NAD+): ECENHK_03000.
  4-Aminobutyraldehyde <=> 4-Aminobutanoate. 4-Aminobutyraldehyde + NAD+ + H2O <=> 4-Aminobutanoate + NADH + H+ (R02549, EC 1.2.1.19, 1.2.1.3). Catalysed by aldehyde dehydrogenase (NAD+): ECENHK_03000; aminobutyraldehyde dehydrogenase: ECENHK_11680.
  N-Methylputrescine <=> 1-Methylpyrrolinium. N-Methylputrescine + Oxygen + H+ <=> 1-Methylpyrrolinium + Hydrogen peroxide + Ammonia (R04027, EC 1.4.3.21). Catalysed by primary-amine oxidase: tynA.
  Putrescine <=> N-Acetylputrescine. Acetyl-CoA + Putrescine <=> CoA + N-Acetylputrescine (R01154, EC 2.3.1.57). Catalysed by diamine N-acetyltransferase: ECENHK_10170.
  Putrescine <=> 4-Aminobutyraldehyde. Putrescine + 2-Oxoglutarate <=> 4-Aminobutyraldehyde + L-Glutamate (R01155, EC 2.6.1.82). Catalysed by putrescine aminotransferase: ECENHK_19185.
  3,4-Dihydroxymandelaldehyde <=> 3,4-Dihydroxyphenylethyleneglycol. 3,4-Dihydroxyphenylethyleneglycol + NAD+ <=> 3,4-Dihydroxymandelaldehyde + NADH + H+ (R04880, EC 1.1.1.1). Catalysed by alcohol dehydrogenase: ECENHK_05880; S-(hydroxymethyl)glutathione dehydrogenase / alcohol dehydrogenase: ECENHK_10740; acetaldehyde dehydrogenase / alcohol dehydrogenase: ECENHK_12810; alcohol dehydrogenase, propanol-preferring: ECENHK_11405.
  Creatinine <=> N-Methylhydantoin. Creatinine + H2O <=> N-Methylhydantoin + Ammonia (R02922, EC 3.5.4.21). Catalysed by cytosine/creatinine deaminase: ECENHK_20585.
  L-Glutamate 5-semialdehyde <=> L-Glutamate. L-Glutamate 5-semialdehyde + NAD+ + H2O <=> L-Glutamate + NADH + H+ (R00245, EC 1.2.1.88). Catalysed by RHH-type transcriptional regulator, proline utilization regulon repressor / proline dehydrogenase / delta 1-pyrroline-5-carboxylate dehydrogenase: putA.
  3'-Phosphoadenylyl sulfate <=> Adenylyl sulfate. 3'-Phosphoadenylyl sulfate + H2O <=> Adenylyl sulfate + Orthophosphate (R00508, EC 3.1.3.7). Catalysed by 3'(2'), 5'-bisphosphate nucleotidase: ECENHK_02260.
  Galactitol <=> Galactitol 1-phosphate. Galactitol + Protein N(pi)-phospho-L-histidine <=> Galactitol 1-phosphate + Protein histidine (R05570, EC 2.7.1.200). Catalysed by galactitol PTS system EIIA component: ECENHK_19430; galactitol PTS system EIIB component: ECENHK_19435; galactitol PTS system EIIC component: ECENHK_02720, gatC (ECENHK_19440).
  Galactitol 1-phosphate <=> D-Tagatose 6-phosphate. Galactitol 1-phosphate + NAD+ <=> D-Tagatose 6-phosphate + NADH + H+ (R05571, EC 1.1.1.251). Catalysed by galactitol-1-phosphate 5-dehydrogenase: ECENHK_19445.
  D-Galactose <=> D-Tagatose (R13545, EC 5.3.1.4). Catalysed by L-arabinose isomerase: ECENHK_03670.
  Lactose <=> alpha-D-Glucose + D-Galactose. Lactose + H2O <=> alpha-D-Glucose + D-Galactose (R01678, EC 3.2.1.23). Catalysed by beta-galactosidase: lacZ (ECENHK_05265).
  Raffinose <=> Sucrose. Raffinose + H2O <=> D-Galactose + Sucrose (R01103, EC 3.2.1.22). Catalysed by alpha-galactosidase: ECENHK_21800.
  Raffinose <=> Melibiose. Raffinose + H2O <=> Melibiose + D-Fructose (R02410, EC 3.2.1.26). Catalysed by beta-fructofuranosidase: ECENHK_11295, ECENHK_14845.
  Melibiose <=> D-Glucose. Melibiose + H2O <=> D-Galactose + D-Glucose (R01101, EC 3.2.1.22). Catalysed by alpha-galactosidase: ECENHK_21800.
  Stachyose <=> D-Gal alpha 1->6D-Gal alpha 1->6D-Glucose. Stachyose + H2O <=> D-Gal alpha 1->6D-Gal alpha 1->6D-Glucose + D-Fructose (R03635, EC 3.2.1.26). Catalysed by beta-fructofuranosidase: ECENHK_11295, ECENHK_14845.
  D-Gal alpha 1->6D-Gal alpha 1->6D-Glucose <=> D-Galactose. D-Gal alpha 1->6D-Gal alpha 1->6D-Glucose + H2O <=> D-Galactose + Melibiose (R05549, EC 3.2.1.22). Catalysed by alpha-galactosidase: ECENHK_21800.
  Raffinose <=> Stachyose. Stachyose + H2O <=> Raffinose + D-Galactose (R03634, EC 3.2.1.22). Catalysed by alpha-galactosidase: ECENHK_21800.
  sn-Glycerol 3-phosphate <=> Glycerone phosphate. sn-Glycerol 3-phosphate + NAD+ <=> Glycerone phosphate + NADH + H+ (R00842, EC 1.1.1.94). Catalysed by glycerol-3-phosphate dehydrogenase (NAD(P)+): ECENHK_00830.
  sn-Glycerol 3-phosphate <=> Glycerone phosphate. sn-Glycerol 3-phosphate + NADP+ <=> Glycerone phosphate + NADPH + H+ (R00844, EC 1.1.1.94). Catalysed by glycerol-3-phosphate dehydrogenase (NAD(P)+): ECENHK_00830.
  sn-Glycerol 3-phosphate <=> Glycerol. ATP + Glycerol <=> ADP + sn-Glycerol 3-phosphate (R00847, EC 2.7.1.30). Catalysed by glycerol kinase: glpK (ECENHK_21675).
  sn-Glycerol 3-phosphate <=> Glycerone phosphate. sn-Glycerol 3-phosphate + FAD <=> Glycerone phosphate + FADH2 (R00848, EC 1.1.5.3). Catalysed by glycerol-3-phosphate dehydrogenase: glpA (ECENHK_15320), glpD (ECENHK_20795); glycerol-3-phosphate dehydrogenase subunit B: ECENHK_15325; glycerol-3-phosphate dehydrogenase subunit C: glpC (ECENHK_15330).
  sn-Glycerol 3-phosphate <=> 1-Acyl-sn-glycerol 3-phosphate. Acyl phosphate + sn-Glycerol 3-phosphate <=> 1-Acyl-sn-glycerol 3-phosphate + Orthophosphate (R12241, EC 2.3.1.275). Catalysed by acyl phosphate:glycerol-3-phosphate acyltransferase: ECENHK_19035.
  1-Organyl-2-lyso-sn-glycero-3-phosphocholine <=> 1-Radyl-2-acyl-sn-glycero-3-phosphocholine. 1-Radyl-2-acyl-sn-glycero-3-phosphocholine + H2O <=> 1-Organyl-2-lyso-sn-glycero-3-phosphocholine + Carboxylate (R07387, EC 3.1.1.4). Catalysed by phospholipase A1/A2: ECENHK_21285.
  1,2-Diacyl-sn-glycerol <=> Phosphatidate. ATP + 1,2-Diacyl-sn-glycerol <=> ADP + Phosphatidate (R02240, EC 2.7.1.107). Catalysed by diacylglycerol kinase (ATP): ECENHK_01565.
  N-Acetyl-D-glucosamine 6-phosphate <=> D-Glucosamine 6-phosphate. N-Acetyl-D-glucosamine 6-phosphate + H2O <=> D-Glucosamine 6-phosphate + Acetate (R02059, EC 3.5.1.25). Catalysed by N-acetylglucosamine-6-phosphate deacetylase: nagA (ECENHK_06445).
  N-Acetyl-D-glucosamine 6-phosphate <=> N-Acetyl-D-mannosamine 6-phosphate (R02087, EC 5.1.3.9). Catalysed by N-acylglucosamine-6-phosphate 2-epimerase: ECENHK_17780.
  N-Acetyl-D-glucosamine 6-phosphate <=> N-Acetylmuramic acid 6-phosphate. (R)-Lactate + N-Acetyl-D-glucosamine 6-phosphate <=> N-Acetylmuramic acid 6-phosphate + H2O (R08555, EC 4.2.1.126). Catalysed by N-acetylmuramic acid 6-phosphate etherase: ECENHK_14210, murQ (ECENHK_16645).
  3-(Methylthio)propanoate <=> 1,2-Dihydroxy-5-(methylthio)pent-1-en-3-one. 1,2-Dihydroxy-5-(methylthio)pent-1-en-3-one + Oxygen <=> 3-(Methylthio)propanoate + Formate + CO (R07363, EC 1.13.11.53). Catalysed by 1,2-dihydroxy-3-keto-5-methylthiopentene dioxygenase: ECENHK_06185.
  Lactosylceramide <=> Globotriaosylceramide. H2O + Globotriaosylceramide <=> D-Galactose + Lactosylceramide (R05961, EC 3.2.1.22). Catalysed by alpha-galactosidase: ECENHK_21800.
  Globotriaosylceramide <=> Globoside. H2O + Globoside <=> N-Acetyl-D-galactosamine + Globotriaosylceramide (R05963, EC 3.2.1.52). Catalysed by hexosaminidase: ECENHK_02520.
  GM3 <=> GM2. GM2 + H2O <=> GM3 + N-Acetyl-D-galactosamine (R06004, EC 3.2.1.52). Catalysed by hexosaminidase: ECENHK_02520.
  5-Dehydro-4-deoxy-D-glucuronate <=> (4S)-4,6-Dihydroxy-2,5-dioxohexanoate (R04383, EC 5.3.1.17). Catalysed by 4-deoxy-L-threo-5-hexosulose-uronate ketol-isomerase: ECENHK_18075.
  CDP-diacylglycerol <=> Phosphatidylglycerophosphate. CDP-diacylglycerol + sn-Glycerol 3-phosphate <=> CMP + Phosphatidylglycerophosphate (R01801, EC 2.7.8.5). Catalysed by CDP-diacylglycerol---glycerol-3-phosphate 3-phosphatidyltransferase: ECENHK_13990.
  Phosphatidylglycerophosphate <=> Phosphatidylglycerol. Phosphatidylglycerophosphate + H2O <=> Phosphatidylglycerol + Orthophosphate (R02029, EC 3.1.3.27). Catalysed by phosphatidylglycerophosphatase B: ECENHK_12355.
  Cardiolipin <=> Phosphatidylglycerol. 2 Phosphatidylglycerol <=> Cardiolipin + Glycerol (R07390, EC 2.7.8.-). Catalysed by cardiolipin synthase A/B: ECENHK_06905, cls (ECENHK_12765).
  D-Glucose 6-phosphate <=> D-Glucose. ATP + D-Glucose <=> ADP + D-Glucose 6-phosphate (R00299, EC 2.7.1.2). Catalysed by glucokinase: glk.
  D-Glucose 6-phosphate <=> D-Fructose 6-phosphate (R00771, EC 5.3.1.9). Catalysed by glucose-6-phosphate isomerase: pgi.
  Lactosylceramide <=> Glucosylceramide. Lactosylceramide + H2O <=> Glucosylceramide + D-Galactose (R03355, EC 3.2.1.23). Catalysed by beta-galactosidase: lacZ.
  Lactosylceramide sulfate <=> Gangliotriaosylceramide-II3 sulfate. Gangliotriaosylceramide-II3 sulfate + H2O <=> Lactosylceramide sulfate + N-Acetyl-D-galactosamine (R12963, EC 3.2.1.52). Catalysed by hexosaminidase: ECENHK_02520.
  Glutathione <=> Cys-Gly. Glutathione + H2O <=> Cys-Gly + L-Glutamate (R00494, EC 3.4.19.13). Catalysed by gamma-glutamyltranspeptidase / glutathione hydrolase: ggt (ECENHK_01525), ECENHK_04535.
  Cys-Gly <=> Glycine + L-Cysteine. Cys-Gly + H2O <=> L-Cysteine + Glycine (R00899, EC 3.4.11.1, 3.4.11.2, 3.4.11.23, 3.4.13.-). Catalysed by leucyl aminopeptidase: ECENHK_16235, ECENHK_19780; aminopeptidase N: pepN (ECENHK_07750); dipeptidase D: ECENHK_04605; PepB aminopeptidase: ECENHK_16505.
  Glutathione <=> (5-L-Glutamyl)-L-amino acid. Glutathione + L-Amino acid <=> Cys-Gly + (5-L-Glutamyl)-L-amino acid (R01262, EC 2.3.2.2). Catalysed by gamma-glutamyltranspeptidase / glutathione hydrolase: ggt, ECENHK_04535.
  Glutathione <=> R-S-Glutathione. RX + Glutathione <=> Halide + R-S-Glutathione (R03522, EC 2.5.1.18). Catalysed by glutathione S-transferase: ECENHK_01675, ECENHK_05900, ECENHK_07200, ECENHK_09640, ECENHK_15570.
  R-S-Glutathione <=> R-S-Cysteinylglycine. R-S-Glutathione + H2O <=> R-S-Cysteinylglycine + L-Glutamate (R03916, EC 2.3.2.2). Catalysed by gamma-glutamyltranspeptidase / glutathione hydrolase: ggt, ECENHK_04535.
  R-S-Cysteinylglycine <=> S-Substituted L-cysteine. R-S-Cysteinylglycine + H2O <=> S-Substituted L-cysteine + Glycine (R04951, EC 3.4.11.1, 3.4.11.2, 3.4.11.23, 3.4.13.-). Catalysed by leucyl aminopeptidase: ECENHK_16235, ECENHK_19780; aminopeptidase N: pepN; dipeptidase D: ECENHK_04605; PepB aminopeptidase: ECENHK_16505.
  Glutathione disulfide <=> Glutathione. 2 Glutathione + NADP+ <=> Glutathione disulfide + NADPH + H+ (R00115, EC 1.8.1.7). Catalysed by glutathione reductase (NADPH): ECENHK_20965.
  Glutathione <=> 5-Oxoproline + Cys-Gly. Glutathione <=> Cys-Gly + 5-Oxoproline (R11861, EC 4.3.2.7). Catalysed by glutathione-specific gamma-glutamylcyclotransferase: ECENHK_12955.
  Glutathione disulfide <=> Glutathione. Hydrogen peroxide + 2 Glutathione <=> Glutathione disulfide + 2 H2O (R00274, EC 1.11.1.9). Catalysed by glutathione peroxidase: btuE (ECENHK_09185), ECENHK_10415.
  Pyridoxal <=> Pyridoxal phosphate. Pyridoxal phosphate + H2O <=> Pyridoxal + Orthophosphate (R00173, EC 3.1.3.74). Catalysed by pyridoxal phosphatase: ECENHK_06785; sugar-phosphatase / pyridoxal phosphatase: ECENHK_21260.
  4-Hydroxy-2-oxoglutarate <=> Glyoxylate. 4-Hydroxy-2-oxoglutarate <=> Pyruvate + Glyoxylate (R00470, EC 4.1.3.42). Catalysed by 2-dehydro-3-deoxyphosphogluconate aldolase / (4S)-4-hydroxy-2-oxoglutarate aldolase: ECENHK_13625.
  L-Asparagine <=> L-Aspartate. ATP + L-Aspartate + Ammonia <=> AMP + Diphosphate + L-Asparagine (R00483, EC 6.3.1.1). Catalysed by aspartate--ammonia ligase: ECENHK_00060.
  L-Asparagine <=> L-Aspartate. L-Asparagine + H2O <=> L-Aspartate + Ammonia (R00485, EC 3.5.1.1). Catalysed by L-asparaginase: ansA (ECENHK_08925); L-asparaginase / beta-aspartyl-peptidase: ECENHK_07160.
  L-Asparagine <=> L-Aspartate. ATP + L-Aspartate + L-Glutamine + H2O <=> AMP + Diphosphate + L-Asparagine + L-Glutamate (R00578, EC 6.3.5.4). Catalysed by asparagine synthase (glutamine-hydrolysing): asnB (ECENHK_06430).
  ITP <=> IDP. ITP + H2O <=> IDP + Orthophosphate (R00719, EC 3.6.1.73). Catalysed by inosine/xanthosine triphosphatase: ECENHK_03430.
  ITP <=> IMP. ITP + H2O <=> IMP + Diphosphate (R00720, EC 3.6.1.66). Catalysed by XTP/dITP diphosphohydrolase: ECENHK_18600; nucleoside triphosphate diphosphatase: mazG.
  ITP <=> IDP. ATP + IDP <=> ADP + ITP (R00722, EC 2.7.4.6). Catalysed by nucleoside-diphosphate kinase: ndk.
  Ethanol <=> Acetaldehyde. Ethanol + NADP+ <=> Acetaldehyde + NADPH + H+ (R00746, EC 1.1.1.2). Catalysed by alcohol/geraniol dehydrogenase (NADP+): ECENHK_19800.
  Ethanol <=> Acetaldehyde. Ethanol + NAD+ <=> Acetaldehyde + NADH + H+ (R00754, EC 1.1.1.1). Catalysed by alcohol dehydrogenase: ECENHK_05880; S-(hydroxymethyl)glutathione dehydrogenase / alcohol dehydrogenase: ECENHK_10740; acetaldehyde dehydrogenase / alcohol dehydrogenase: ECENHK_12810; alcohol dehydrogenase, propanol-preferring: ECENHK_11405.
  Maltose 6'-phosphate <=> D-Glucose 6-phosphate. H2O + Maltose 6'-phosphate <=> D-Glucose + D-Glucose 6-phosphate (R00838, EC 3.2.1.122). Catalysed by maltose-6'-phosphate glucosidase: ECENHK_00335, ECENHK_16485.
  D-Ribose <=> D-Ribose 5-phosphate. ATP + D-Ribose <=> ADP + D-Ribose 5-phosphate (R01051, EC 2.7.1.15). Catalysed by ribokinase: ECENHK_00020.
  ADP-ribose <=> D-Ribose 5-phosphate. ADP-ribose + H2O <=> AMP + D-Ribose 5-phosphate (R01054, EC 3.6.1.13, 3.6.1.-). Catalysed by ADP-ribose diphosphatase: ECENHK_18945; ADP compounds hydrolase: nudE (ECENHK_20675).
  Butanal <=> Butanoyl-CoA. Butanal + CoA + NAD+ <=> Butanoyl-CoA + NADH + H+ (R01172, EC 1.2.1.10). Catalysed by acetaldehyde dehydrogenase / alcohol dehydrogenase: ECENHK_12810.
  2-Oxosuccinamate <=> Oxaloacetate. 2-Oxosuccinamate + H2O <=> Oxaloacetate + Ammonia (R00348, EC 3.5.1.3). Catalysed by omega-amidase: ECENHK_04540.
  Acyl-[acyl-carrier protein] <=> trans-2,3-Dehydroacyl-[acyl-carrier protein]. Acyl-[acyl-carrier protein] + NADP+ <=> trans-2,3-Dehydroacyl-[acyl-carrier protein] + NADPH + H+ (R01404, EC 1.3.1.10). Catalysed by enoyl-[acyl-carrier protein] reductase I: ECENHK_12295.
  5-Methylcytosine <=> Thymine. 5-Methylcytosine + H2O <=> Thymine + Ammonia (R01411, EC 3.5.4.1). Catalysed by cytosine/creatinine deaminase: ECENHK_20585.
  1,4-beta-D-Xylan <=> D-Xylose. D-Xylose + 1,4-beta-D-Xylan <=> 1,4-beta-D-Xylan + H2O (R01433, EC 3.2.1.37). Catalysed by xylan 1,4-beta-xylosidase: ECENHK_02590.
  D-Xylonate <=> 2-Dehydro-3-deoxy-D-xylonate. D-Xylonate <=> 2-Dehydro-3-deoxy-D-xylonate + H2O (R02429, EC 4.2.1.82). Catalysed by xylonate dehydratase: ECENHK_02580.
  2-Dehydro-3-deoxy-D-xylonate <=> Pyruvate. 2-Dehydro-3-deoxy-D-xylonate <=> Pyruvate + Glycolaldehyde (R01782, EC 4.1.2.28). Catalysed by 2-dehydro-3-deoxy-D-pentonate aldolase: ECENHK_02575.
  Cob(I)alamin <=> Cobamide coenzyme. ATP + Cob(I)alamin <=> Triphosphate + Cobamide coenzyme (R01492, EC 2.5.1.17). Catalysed by cob(I)alamin adenosyltransferase: ECENHK_12410.
  Deoxycytidine <=> dCMP. dCMP + H2O <=> Deoxycytidine + Orthophosphate (R01664, EC 3.1.3.5, 3.1.3.89, 3.1.3.-). Catalysed by 5'-nucleotidase: ECENHK_06435; 5'/3'-nucleotidase: surE; 5'-deoxynucleotidase: ECENHK_15495; pyrimidine 5'-nucleotidase: ECENHK_03290; 5'-nucleotidase / UDP-sugar diphosphatase: ECENHK_05400.
  Pyridoxal <=> Pyridoxine. Pyridoxine + NADP+ <=> Pyridoxal + NADPH + H+ (R01708, EC 1.1.1.65). Catalysed by pyridoxine 4-dehydrogenase: ECENHK_09845.
  Pyridoxal <=> Pyridoxamine. Pyridoxamine + H2O + Oxygen <=> Pyridoxal + Ammonia + Hydrogen peroxide (R01710, EC 1.4.3.5). Catalysed by pyridoxamine 5'-phosphate oxidase: ECENHK_09625.
  Pyridoxal <=> Pyridoxine. Pyridoxine + Oxygen <=> Pyridoxal + Hydrogen peroxide (R01711, EC 1.4.3.5). Catalysed by pyridoxamine 5'-phosphate oxidase: ECENHK_09625.
  (R)-S-Lactoylglutathione <=> (R)-Lactate. (R)-S-Lactoylglutathione + H2O <=> Glutathione + (R)-Lactate (R01736, EC 3.1.2.6). Catalysed by hydroxyacylglutathione hydrolase: ECENHK_04485, ECENHK_07725.
  2-Keto-D-gluconic acid <=> D-Gluconic acid. D-Gluconic acid + NADP+ <=> 2-Keto-D-gluconic acid + NADPH + H+ (R01739, EC 1.1.1.215). Catalysed by glyoxylate/hydroxypyruvate/2-ketogluconate reductase: ECENHK_01035.
  O-Acetyl-L-homoserine <=> L-Homoserine. Acetyl-CoA + L-Homoserine <=> CoA + O-Acetyl-L-homoserine (R01776, EC 2.3.1.31). Catalysed by homoserine O-succinyltransferase/O-acetyltransferase: ECENHK_01265.
  Quinate <=> 3-Dehydroquinate. Quinate + PQQ <=> PQQH2 + 3-Dehydroquinate (R01873, EC 1.1.5.8). Catalysed by quinate dehydrogenase (quinone): ECENHK_10750.
  Glutathionylspermidine <=> Spermidine + Glutathione. ATP + Glutathione + Spermidine <=> ADP + Orthophosphate + Glutathionylspermidine (R01917, EC 6.3.1.8). Catalysed by glutathionylspermidine amidase/synthetase: ECENHK_18750.
  Glutathionylspermidine <=> Spermidine + Glutathione. Glutathionylspermidine + H2O <=> Glutathione + Spermidine (R01918, EC 3.5.1.78). Catalysed by glutathionylspermidine amidase/synthetase: ECENHK_18750.
  O-Acetyl-L-homoserine <=> L-Homocysteine. O-Acetyl-L-homoserine + Thiosulfate + Thioredoxin + H+ <=> L-Homocysteine + Sulfite + Thioredoxin disulfide + Acetate (R02026). Catalysed by cystathionine gamma-synthase: ECENHK_21605.
  Imidazole-4-acetaldehyde <=> Imidazole-4-acetate. Imidazole-4-acetaldehyde + NAD+ + H2O <=> Imidazole-4-acetate + NADH + H+ (R04065, EC 1.2.1.3). Catalysed by aldehyde dehydrogenase (NAD+): ECENHK_03000.
  Mannitol <=> D-Mannitol 1-phosphate. D-Mannitol 1-phosphate + H2O <=> Mannitol + Orthophosphate (R02167, EC 3.1.3.22). Catalysed by mannitol-1-/sugar-/sorbitol-6-phosphatase: ECENHK_15505; mannitol-1-/sugar-/sorbitol-6-/2-deoxyglucose-6-phosphatase: ECENHK_09110.
  D-Mannitol 1-phosphate <=> D-Fructose 6-phosphate. D-Mannitol 1-phosphate + NAD+ <=> D-Fructose 6-phosphate + NADH + H+ (R00758, EC 1.1.1.17). Catalysed by mannitol-1-phosphate 5-dehydrogenase: ECENHK_00875.
  (S)-Lactaldehyde <=> Methylglyoxal. (S)-Lactaldehyde + NAD+ <=> Methylglyoxal + NADH + H+ (R10715, EC 1.1.1.6). Catalysed by glycerol dehydrogenase: gldA.
  Arachidonate <=> Phosphatidylcholine. Phosphatidylcholine + H2O <=> 1-Acyl-sn-glycero-3-phosphocholine + Arachidonate (R01317, EC 3.1.1.4). Catalysed by phospholipase A1/A2: ECENHK_21285.
  Nicotinamide-beta-riboside <=> Nicotinamide. Nicotinamide-beta-riboside + Orthophosphate <=> Nicotinamide + alpha-D-Ribose 1-phosphate (R02294, EC 2.4.2.1). Catalysed by purine-nucleoside phosphorylase: ECENHK_15990; purine-nucleoside phosphorylase: deoD.
  Nicotinamide-beta-riboside <=> Nicotinamide D-ribonucleotide. Nicotinamide D-ribonucleotide + H2O <=> Nicotinamide-beta-riboside + Orthophosphate (R02323, EC 3.1.3.5). Catalysed by 5'-nucleotidase: ECENHK_06435; 5'/3'-nucleotidase: surE; 5'-nucleotidase / UDP-sugar diphosphatase: ECENHK_05400.
  Nicotinamide D-ribonucleotide <=> NAD+. NAD+ + H2O <=> AMP + Nicotinamide D-ribonucleotide (R00103, EC 3.6.1.22, 3.6.1.9). Catalysed by NAD+ diphosphatase: nudC; nucleoside triphosphate diphosphatase: mazG.
  Nicotinamide D-ribonucleotide <=> NAD+. ATP + Nicotinamide D-ribonucleotide <=> Diphosphate + NAD+ (R00137, EC 2.7.7.1, 2.7.7.18). Catalysed by nicotinate-nucleotide adenylyltransferase: nadD; HTH-type transcriptional regulator, transcriptional repressor of NAD biosynthesis genes: ECENHK_03400.
  Nicotinamide D-ribonucleotide <=> Nicotinate D-ribonucleotide. Nicotinamide D-ribonucleotide + H2O <=> Nicotinate D-ribonucleotide + Ammonia (R02322, EC 3.5.1.42). Catalysed by nicotinamide-nucleotide amidase: ECENHK_17420.
